85962.8 (emmamglass/PATHGENN): Phenylalanine metabolism
Organism: Helicobacter pylori 26695
6 reactions and 7 genes.
The model file names no subsystems; reactions are grouped by the subsystem or pathway that their identifiers have in BiGG, VMH, KEGG or MetaCyc, so a group may be only a fragment of its pathway.
Gene identifiers with a prefix, such as hpy:HP0294, appear to be sequence matches in KEGG and can belong to other species.

1. 2-phenylacetamide amidohydrolase, EC 3.5.1.4
   2-Phenylacetamide + H2O + H+ <-> PACT + NH3  (cytosol)
   Genes: hpy:HP0294 or vei:Veis_0353

2. Phenylacetate-Coa Ligase, EC 6.2.1.30
   ATP + CoA + PACT -> Phenylacetyl-CoA + PPi + AMP + 2 H+  (cytosol)
   Genes: dwd:DSCW_47150

3. Phenylalanine Transaminase, EC 2.6.1.1, 2.6.1.5, 2.6.1.57
   Phenylpyruvate + L-Glutamate <-> L-Phenylalanine + 2-Oxoglutarate  (cytosol)
   Genes: mdv:C5Q96_00430 or hpy:HP0672

4. 2-hydroxy-6-ketononotrienedioate hydrolase, EC 3.7.1.-, 3.7.1.14
   2-Hydroxy-6-ketononatrienedioate + H2O -> H+ + Fumarate + Oxopent-4-enoate  (cytosol)
   Genes: crx:CRECT_1183

5. 2-oxopent-4-enoate hydratase, EC 4.2.1.80
   Oxopent-4-enoate + H2O <-> 4-Hydroxy-2-oxovalerate  (cytosol)
   Genes: ebw:BWG_0239

6. 2-Hydroxy-6-Oxonona-2,4-Diene-1,9-Dioate Succinylhydrolase, EC 3.7.1.-, 3.7.1.14
   2-Hydroxy-6-oxonona-2,4-diene-1,9-dioate + H2O -> Succinate + H+ + Oxopent-4-enoate  (cytosol)
   Genes: crx:CRECT_1183